output_orthofinder_from_LF82 (PaulineGHG/aucomana): pyrimidine deoxyribonucleotides de novo biosynthesis IV
Organism: an organism or community that the file does not name
3 reactions and 6 genes.

1. ribonucleoside-diphosphate reductase 2 (CDPREDUCT-RXN)
   CDP + a reduced thioredoxin => dCDP + an oxidized thioredoxin + H2O  (cytosol)
   Genes: (EC042_2873) or (EC042_2874) or (EC042_2474) or (EC042_2475)

2. Thymidylate synthase (THYMIDYLATESYN-RXN)
   a 5,10-methylenetetrahydrofolate + dUMP => dTMP + a 7,8-dihydrofolate  (cytosol)
   Genes: EC042_3024

3. Thymidylate kinase (DTMPKI-RXN)
   ATP + dTMP => ADP + dTDP  (cytosol)
   Genes: EC042_1168

Genes: EC042_2873, EC042_2874, EC042_2474, EC042_2475, EC042_1168, EC042_3024